FastCoreTest (opencobra/cobratoolbox): Lysine metabolism
Organism: Homo sapiens
14 reactions and 9 genes.

- O2 + H2O + L-lysinium(1+) -> Hydrogen peroxide + Ammonium + 6-amino-2-oxohexanoic acid in the peroxisome. L-lysine oxidase, peroxisomal (EC 1.4.3.14), no gene assigned. PMID 10485319, 10772957, 6811962.
- 6-amino-2-oxohexanoic acid -> 1-piperideine-2-carboxylate + H2O in the peroxisome. PPD2CSPp, no gene assigned. PMID 10485319, 10772957. spontaneous cyclization reaction  MM
- 1-piperideine-2-carboxylate + H+ + NADH -> L-pipecolic acid + NAD+ in the peroxisome. delta1-piperideine-2-carboxylate reductase, perixosomal (EC 1.5.1.1, 1.5.1.21), no gene assigned. PMID 10485319, 10772957.
- L-pipecolic acid + O2 -> H+ + Hydrogen peroxide + 1-piperideine-6-carboxylate in the peroxisome. L-pipecolate oxidase, peroxisomal (EC 1.5.3.7), encoded by PIPOX. PMID 10772957.
- H+ + NADPH + 2-Oxoglutarate + L-lysinium(1+) -> H2O + NADP+ + L-saccharopinate(1-) in the mitochondrion. saccharopine dehydrogenase (NADP, L-lysine forming), mitochondrial (EC 1.5.1.8), encoded by AASS. PMID 10775527.
- H2O + NADP+ + L-saccharopinate(1-) -> H+ + NADPH + L-glutamate(1-) + L-allysine in the mitochondrion. saccharopine dehydrogenase (NAD, L-glutamate forming), mitochondrial (EC 1.5.1.10), encoded by AASS. PMID 10775527.
- H2O + NAD+ + L-allysine -> 2 H+ + L-2-aminoadipate(1-) + NADH in the mitochondrion. L-aminoadipate-semialdehyde dehydrogenase (NADH), mitochondrial (EC 1.2.1.31), no gene assigned. PMID 15865210. MM. Found under reaction synonym name: 2-aminoadipic 6-semialdehyde dehydrogenase; Evidence was from mouse with identification of good human ortholog for U26 in the mouse that catalyzes this reaction.  There was NOT evidence here specific to mitochondria, though.  (Nathan Price)
- 2-Oxoglutarate + L-2-aminoadipate(1-) <-> 2-oxoadipate(2-) + L-glutamate(1-) in the mitochondrion. L-2-Aminoadipate:2-oxoglutarate aminotransferase Lysine biosynthesis / Lysine degradation EC:2.6.1.39, encoded by AADAT. PMID 8087205.
- 2-oxoadipate(2-) + CoA + NAD+ -> CO2 + glutaryl-CoA(5-) + NADH in the mitochondrion. 2-Oxoadipate:lipoamde 2-oxidoreductase(decarboxylating and acceptor-succinylating) (mitochondria) (EC 2.3.1.61), encoded by (OGDH) and (DLD and PDHX) and (DLST) or (OGDH) and (DLD and PDHX) and (DLST).
- H2O + NAD+ + L-saccharopinate(1-) <-> H+ + NADH + L-glutamate(1-) + L-allysine in the mitochondrion. N6-(L-1,3-Dicarboxypropyl)-L-lysine:NAD+ oxidoreductase; N6-(L-1,3-Dicarboxypropyl)-L-lysine:NAD+ oxidoreductase (L-glutamate-forming) Lysine degradation EC:1.5.1.9, encoded by AASS. PMID 235294, 4774398.
- H2O + H+ + 1-piperideine-6-carboxylate <-> L-allysine in the cytosol. RE1254 (EC 1.14.17.1), no gene assigned. PMID 3443096, 7759508, 9763470.
- H2O + NAD+ + L-allysine -> 2 H+ + L-2-aminoadipate(1-) + NADH in the cytosol. L-2-Aminoadipate-6-semialdehyde:NAD+ 6-oxidoreductase Lysine degradation EC:1.2.1.31, encoded by ALDH7A1. PMID 2160277.
- L-2-aminoadipate(1-) [cytosol] + 2-Oxoglutarate [mitochondrion] -> L-2-aminoadipate(1-) [mitochondrion] + 2-Oxoglutarate [cytosol]. L-2-aminoadipate shuttle (cytosol/mitochondria), encoded by SLC25A21. PMID 11083877. SAB PMID 11083877
- L-2-aminoadipate(1-) + 2-Oxoglutarate <-> 2-oxoadipate(2-) + L-glutamate(1-) in the cytosol. 2-aminoadipate transaminase, irreversible (EC 2.6.1.39), encoded by (AADAT) or (AADAT). PMID 12126930.